Cardiolipin Biosynthesis CL(a-13:0/a-15:0/a-21:0/a-13:0) (SMP0044040, PW044944)

Organism: Homo sapiens
Category: Disease

Steps
1. NADH + Dihydroxyacetone phosphate + Hydrogen Ion => NAD + Glycerol 3-phosphate; catalysed by Glycerol-3-phosphate dehydrogenase [NAD(+)], cytoplasmic (GPD1)
2. Anteisotridecanoyl-CoA + Glycerol 3-phosphate => Coenzyme A + LPA(a-13:0/0:0); catalysed by Glycerol-3-phosphate acyltransferase 1, mitochondrial (GPAM)
3. Anteisopentadecanoyl-CoA + LPA(a-13:0/0:0) => Coenzyme A + PA(a-13:0/a-15:0); catalysed by 1-acyl-sn-glycerol-3-phosphate acyltransferase epsilon (AGPAT5)
4. Cytidine triphosphate + PA(a-13:0/a-15:0) => CDP-DG(a-13:0/a-15:0) + Pyrophosphate; catalysed by Phosphatidate cytidylyltransferase 2 (CDS2); EC 2.7.7.41
5. CDP-DG(a-13:0/a-15:0) + Glycerol 3-phosphate => Cytidine monophosphate + PGP(a-13:0/a-15:0); catalysed by CDP-diacylglycerol--glycerol-3-phosphate 3-phosphatidyltransferase, mitochondrial (PGS1); EC 2.7.8.5
6. Water + PGP(a-13:0/a-15:0) => PG(a-13:0/a-15:0) + Phosphate; catalysed by Phosphatidylglycerophosphatase and protein-tyrosine phosphatase 1 (PTPMT1)
7. PG(a-13:0/a-15:0) + CDP-DG(a-21:0/a-13:0) => CL(a-13:0/a-15:0/a-21:0/a-13:0) + Cytidine monophosphate; catalysed by Cardiolipin synthase (CRLS1)

Linked pathways
Glycolysis via Dihydroxyacetone phosphate

Proteins
Phosphatidate cytidylyltransferase 2 (CDS2, O95674); Cardiolipin synthase (CRLS1, Q9UJA2); CDP-diacylglycerol--glycerol-3-phosphate 3-phosphatidyltransferase, mitochondrial (PGS1, Q32NB8); Glycerol-3-phosphate acyltransferase 1, mitochondrial (GPAM, Q9HCL2); Glycerol-3-phosphate dehydrogenase [NAD(+)], cytoplasmic (GPD1, P21695); Phosphatidylglycerophosphatase and protein-tyrosine phosphatase 1 (PTPMT1, Q8WUK0); 1-acyl-sn-glycerol-3-phosphate acyltransferase epsilon (AGPAT5, Q9NUQ2)

Metabolites
Anteisopentadecanoyl-CoA; Anteisotridecanoyl-CoA; CDP-DG(a-13:0/a-15:0); CDP-DG(a-21:0/a-13:0); CL(a-13:0/a-15:0/a-21:0/a-13:0); Coenzyme A; Cytidine monophosphate; Cytidine triphosphate; Dihydroxyacetone phosphate; Glycerol 3-phosphate; Hydrogen Ion; LPA(a-13:0/0:0); NAD; NADH; PA(a-13:0/a-15:0); PG(a-13:0/a-15:0); PGP(a-13:0/a-15:0); Phosphate; Pyrophosphate; Water

Description
Cardiolipin (CL) is an important component of the inner mitochondrial membrane where it constitutes about 20% of the total lipid composition. It is essential for the optimal function of numerous enzymes that are involved in mitochondrial energy metabolism. (Wikipedia) Cardiolipin biosynthesis occurs mainly in the mitochondria, but there also exists an alternative synthesis route for CDP-diacylglycerol that takes place in the endoplasmic reticulum. This second route may supplement this pathway. All membrane-localized enzymes are coloured dark green in the image. First, dihydroxyacetone phosphate (or glycerone phosphate) from glycolysis is used by the cytosolic enzyme glycerol-3-phosphate dehydrogenase [NAD(+)] to synthesize sn-glycerol 3-phosphate. Second, the mitochondrial outer membrane enzyme glycerol-3-phosphate acyltransferase esterifies an acyl-group to the sn-1 position of sn-glycerol 3-phosphate to form 1-acyl-sn-glycerol 3-phosphate (lysophosphatidic acid or LPA). Third, the enzyme 1-acyl-sn-glycerol-3-phosphate acyltransferase converts LPA into phosphatidic acid (PA or 1,2-diacyl-sn-glycerol 3-phosphate) by esterifying an acyl-group to the sn-2 position of the glycerol backbone. PA is then transferred to the inner mitochondrial membrane to continue cardiolipin synthesis. Fourth, magnesium-dependent phosphatidate cytidylyltransferase catalyzes the conversion of PA into CDP-diacylglycerol. Fifth, CDP-diacylglycerol--glycerol-3-phosphate 3-phosphatidyltransferase synthesizes phosphatidylglycerophosphate (PGP). Sixth, phosphatidylglycerophosphatase and protein-tyrosine phosphatase dephosphorylates PGP to form phosphatidylglycerol (PG). Last, cardiolipin synthase catalyzes the synthesis of cardiolipin by transferring a phosphatidyl group from a second CDP-diacylglycerol to PG. It requires a divalent metal cation cofactor. Newly synthesized cardiolipins undergo remodeling, a process carried out by the enzyme tafazzin. A mutated tafazzin gene disrupts this post-synthetic remodeling and causes Barth syndrome (BTHS), an X-linked human disease (PMID: 16973164). BTHS patients seem to lack acyl specificity and consequently, many potential cardiolipin species can exist (PMID: 16226238).

References
PMID 16678169, PMID 21173190, PMID 22409430, PMID 18238778, PMID 16460752, PMID 24549054, PMID 7772607, PMID 14702039, PMID 17974005